Glyoxylate and dicarboxylate metabolism in Bacillus wiedmannii BAG5X2 1
Subsystem of AGORA2 Bacillus wiedmannii BAG5X2 1, a genome-scale metabolic model of Bacillus wiedmannii BAG5X2 1, version 2.01. It holds 11 reactions and 15 genes.

1. (R)-3-Hydroxybutanoyl-CoA:NADP+ oxidoreductase (3HBCOAOX)
   (R)-3-hydroxybutanoyl-CoA(4-) + Nicotinamide adenine dinucleotide phosphate ⇌ Acetoacetyl-CoA + proton + Nicotinamide adenine dinucleotide phosphate - reduced  (cytosol)
   Genes: Bacillus_wiedmannii_BAG5X2_1__.RAST.CDS.3947
   MetaNetX MNXR11014

2. Formate Dehydrogenase (FDH), EC 1.2.1.2
   Formate + Nicotinamide adenine dinucleotide → Carbon dioxide + Nicotinamide adenine dinucleotide - reduced  (cytosol)
   Genes: (Bacillus_wiedmannii_BAG5X2_1__.RAST.CDS.1503 or Bacillus_wiedmannii_BAG5X2_1__.RAST.CDS.4685) or (Bacillus_wiedmannii_BAG5X2_1__.RAST.CDS.1506 or Bacillus_wiedmannii_BAG5X2_1__.RAST.CDS.4686)
   Rhea 15988; KEGG R00519; MetaNetX MNXR99475

3. glu-L[c]:ferredoxin oxidoreductase (transaminating) (GLFRDO), EC 1.4.7.1
   Oxidized ferredoxin + 2 L-glutamate ⇌ 2-Oxoglutarate + Reduced ferredoxin + L-glutamine  (cytosol)
   Genes: 1053191.3.1405_5.peg
   MetaNetX MNXR35431

4. Glyoxylate synthase, reversible (GLXS), EC 2.3.3.9
   Coenzyme A + proton + L-malate ⇌ Acetyl-CoA + glyoxylate + Water  (cytosol)
   Genes: 1053191.3.4054_44.peg
   MetaNetX MNXR3388

5. Glyoxylate Oxidase (GLXO1)
   glyoxylate + Water + Nicotinamide adenine dinucleotide → 2 proton + Nicotinamide adenine dinucleotide - reduced + oxalate(2-)  (cytosol)
   Genes: Bacillus_wiedmannii_BAG5X2_1__.RAST.CDS.3978 or Bacillus_wiedmannii_BAG5X2_1__.RAST.CDS.1522
   MetaNetX MNXR100304

6. Glycolate dehydrogenase (NAD) (GLYCLTDx), EC 1.1.1.26
   glyoxylate + proton + Nicotinamide adenine dinucleotide - reduced → glycolate + Nicotinamide adenine dinucleotide  (cytosol)
   Genes: (Bacillus_wiedmannii_BAG5X2_1__.RAST.CDS.3847 or Bacillus_wiedmannii_BAG5X2_1__.RAST.CDS.5595) and (Bacillus_wiedmannii_BAG5X2_1__.RAST.CDS.3847 or Bacillus_wiedmannii_BAG5X2_1__.RAST.CDS.5595)
   MetaNetX MNXR2759

7. Glycolate oxidase (GLYCTO1), EC 1.1.3.15
   glycolate + O2 → glyoxylate + Hydrogen peroxide  (cytosol)
   Genes: Bacillus_wiedmannii_BAG5X2_1__.RAST.CDS.3967 and unknown gene
   Rhea 25314; KEGG R00475; MetaNetX MNXR100338

8. Glycolate Dehydrogenase (NADP) (GLYCLTDy), EC 1.1.1.79
   glyoxylate + proton + Nicotinamide adenine dinucleotide phosphate - reduced → glycolate + Nicotinamide adenine dinucleotide phosphate  (cytosol)
   Genes: (Bacillus_wiedmannii_BAG5X2_1__.RAST.CDS.5595 or Bacillus_wiedmannii_BAG5X2_1__.RAST.CDS.3847) and (Bacillus_wiedmannii_BAG5X2_1__.RAST.CDS.3847 or Bacillus_wiedmannii_BAG5X2_1__.RAST.CDS.5595)
   Rhea 10995; KEGG R00465; MetaNetX MNXR100332

9. Phosphoglycolate Phosphatase (PGLYCP), EC 3.1.3.18
   2-phosphonatoglycolate(3-) + Water → glycolate + hydrogenphosphate  (cytosol)
   Genes: Bacillus_wiedmannii_BAG5X2_1__.RAST.CDS.2986 or Bacillus_wiedmannii_BAG5X2_1__.RAST.CDS.2144
   MetaNetX MNXR4193

10. tartronate semialdehyde reductase irreversible (TRSAR)
   2-Hydroxy-3-oxopropanoate + proton + Nicotinamide adenine dinucleotide - reduced → D-glycerate + Nicotinamide adenine dinucleotide  (cytosol)
   Genes: Bacillus_wiedmannii_BAG5X2_1__.RAST.CDS.931

11. tartronate semialdehyde reductase, NADP (TRSARry), EC 1.1.1.60
   2-Hydroxy-3-oxopropanoate + proton + Nicotinamide adenine dinucleotide phosphate - reduced ⇌ D-glycerate + Nicotinamide adenine dinucleotide phosphate  (cytosol)
   Genes: Bacillus_wiedmannii_BAG5X2_1__.RAST.CDS.931
   MetaNetX MNXR6034

Genes: Bacillus_wiedmannii_BAG5X2_1__.RAST.CDS.3947, Bacillus_wiedmannii_BAG5X2_1__.RAST.CDS.1503, Bacillus_wiedmannii_BAG5X2_1__.RAST.CDS.4685, Bacillus_wiedmannii_BAG5X2_1__.RAST.CDS.1506, Bacillus_wiedmannii_BAG5X2_1__.RAST.CDS.4686, 1053191.3.1405_5.peg, Bacillus_wiedmannii_BAG5X2_1__.RAST.CDS.3978, Bacillus_wiedmannii_BAG5X2_1__.RAST.CDS.1522, 1053191.3.4054_44.peg, Bacillus_wiedmannii_BAG5X2_1__.RAST.CDS.3847, Bacillus_wiedmannii_BAG5X2_1__.RAST.CDS.5595, Bacillus_wiedmannii_BAG5X2_1__.RAST.CDS.3967, Bacillus_wiedmannii_BAG5X2_1__.RAST.CDS.2986, Bacillus_wiedmannii_BAG5X2_1__.RAST.CDS.2144, Bacillus_wiedmannii_BAG5X2_1__.RAST.CDS.931